ME_matrix_GlcAer_WT (opencobra/cobratoolbox): Reactions with no subsystem (part 118 of 494)
Organism: an organism or community that the file does not name
61636 reactions.

- 752 EF-G.GTP + 44 EF-Tu.GTP.ala1-tRNA + 20 EF-Tu.GTP.ala2-tRNA + 43 EF-Tu.GTP.arg1-tRNA + EF-Tu.GTP.argU-tRNA + 33 EF-Tu.GTP.asn1-tRNA + 58 EF-Tu.GTP.asp1-tRNA + 2 EF-Tu.GTP.cysT-tRNA + 18 EF-Tu.GTP.gln1-tRNA + 8 EF-Tu.GTP.gln2-tRNA + 49 EF-Tu.GTP.glu1-tRNA + 40 EF-Tu.GTP.gly1-tRNA + 4 EF-Tu.GTP.glyT-tRNA + 9 EF-Tu.GTP.glyU-tRNA + 28 EF-Tu.GTP.hisR-tRNA + 42 EF-Tu.GTP.ile1-tRNA + EF-Tu.GTP.ile2-tRNA + 30 EF-Tu.GTP.leu1-tRNA + 6 EF-Tu.GTP.leu2-tRNA + 17 EF-Tu.GTP.leuU-tRNA + 3 EF-Tu.GTP.leuW-tRNA + 4 EF-Tu.GTP.leuZ-tRNA + 37 EF-Tu.GTP.lys1-tRNA + 11 EF-Tu.GTP.met1-tRNA + 40 EF-Tu.GTP.phe1-tRNA + 24 EF-Tu.GTP.pro1-tRNA + 14 EF-Tu.GTP.pro2-tRNA + 3 EF-Tu.GTP.proL-tRNA + 18 EF-Tu.GTP.proM-tRNA + 5 EF-Tu.GTP.ser1-tRNA + 5 EF-Tu.GTP.ser2-tRNA + 6 EF-Tu.GTP.ser3-tRNA + 8 EF-Tu.GTP.serT-tRNA + 16 EF-Tu.GTP.serV-tRNA + 18 EF-Tu.GTP.thr1-tRNA + 7 EF-Tu.GTP.thr2-tRNA + 8 EF-Tu.GTP.thr3-tRNA + 4 EF-Tu.GTP.thrU-tRNA + 9 EF-Tu.GTP.trpT-tRNA + 19 EF-Tu.GTP.tyr1-tRNA + 21 EF-Tu.GTP.val1-tRNA + 7 EF-Tu.GTP.val2-tRNA + 12 EF-Tu.GTP.val3-tRNA + 3760 mg2 + rib_ini_b1732_1 -> rib_70_elo1_b1732_1_cplx. tl_elo_b1732_1_rib1, no gene assigned.
- 751 H2O + rib_70_elo1_b1732_1_cplx -> 751 EF-G.GDP + 751 EF-Tu.GDP + 44 ala1_tRNA + 19 ala2_tRNA + 43 arg1_tRNA + argU_tRNA + 33 asn1_tRNA + 58 asp1_tRNA + 2 cysT_tRNA + fmet_tRNA + 18 gln1_tRNA + 8 gln2_tRNA + 49 glu1_tRNA + 40 gly1_tRNA + 4 glyT_tRNA + 9 glyU_tRNA + 1502 H+ + 28 hisR_tRNA + 42 ile1_tRNA + ile2_tRNA + 30 leu1_tRNA + 6 leu2_tRNA + 17 leuU_tRNA + 3 leuW_tRNA + 4 leuZ_tRNA + 37 lys1_tRNA + 11 met1_tRNA + 3760 mg2 + 40 phe1_tRNA + 1502 Phosphate + 24 pro1_tRNA + 14 pro2_tRNA + 3 proL_tRNA + 18 proM_tRNA + rib_70_elo2_b1732_1_cplx + 5 ser1_tRNA + 5 ser2_tRNA + 6 ser3_tRNA + 8 serT_tRNA + 16 serV_tRNA + 18 thr1_tRNA + 7 thr2_tRNA + 8 thr3_tRNA + 4 thrU_tRNA + 9 trpT_tRNA + 19 tyr1_tRNA + 21 val1_tRNA + 7 val2_tRNA + 12 val3_tRNA. tl_elo_b1732_1_rib2, no gene assigned.
- 16544 EF-G.GTP + 968 EF-Tu.GTP.ala1-tRNA + 440 EF-Tu.GTP.ala2-tRNA + 946 EF-Tu.GTP.arg1-tRNA + 22 EF-Tu.GTP.argU-tRNA + 726 EF-Tu.GTP.asn1-tRNA + 1276 EF-Tu.GTP.asp1-tRNA + 44 EF-Tu.GTP.cysT-tRNA + 396 EF-Tu.GTP.gln1-tRNA + 176 EF-Tu.GTP.gln2-tRNA + 1078 EF-Tu.GTP.glu1-tRNA + 880 EF-Tu.GTP.gly1-tRNA + 88 EF-Tu.GTP.glyT-tRNA + 198 EF-Tu.GTP.glyU-tRNA + 616 EF-Tu.GTP.hisR-tRNA + 924 EF-Tu.GTP.ile1-tRNA + 22 EF-Tu.GTP.ile2-tRNA + 660 EF-Tu.GTP.leu1-tRNA + 132 EF-Tu.GTP.leu2-tRNA + 374 EF-Tu.GTP.leuU-tRNA + 66 EF-Tu.GTP.leuW-tRNA + 88 EF-Tu.GTP.leuZ-tRNA + 814 EF-Tu.GTP.lys1-tRNA + 242 EF-Tu.GTP.met1-tRNA + 880 EF-Tu.GTP.phe1-tRNA + 528 EF-Tu.GTP.pro1-tRNA + 308 EF-Tu.GTP.pro2-tRNA + 66 EF-Tu.GTP.proL-tRNA + 396 EF-Tu.GTP.proM-tRNA + 110 EF-Tu.GTP.ser1-tRNA + 110 EF-Tu.GTP.ser2-tRNA + 132 EF-Tu.GTP.ser3-tRNA + 176 EF-Tu.GTP.serT-tRNA + 352 EF-Tu.GTP.serV-tRNA + 396 EF-Tu.GTP.thr1-tRNA + 154 EF-Tu.GTP.thr2-tRNA + 176 EF-Tu.GTP.thr3-tRNA + 88 EF-Tu.GTP.thrU-tRNA + 198 EF-Tu.GTP.trpT-tRNA + 418 EF-Tu.GTP.tyr1-tRNA + 462 EF-Tu.GTP.val1-tRNA + 154 EF-Tu.GTP.val2-tRNA + 264 EF-Tu.GTP.val3-tRNA + 82720 mg2 + rib_ini_b1732_22 -> rib_70_elo1_b1732_22_cplx. tl_elo_b1732_22_rib1, no gene assigned.
- 16522 H2O + rib_70_elo1_b1732_22_cplx -> 16522 EF-G.GDP + 16522 EF-Tu.GDP + 968 ala1_tRNA + 418 ala2_tRNA + 946 arg1_tRNA + 22 argU_tRNA + 726 asn1_tRNA + 1276 asp1_tRNA + 44 cysT_tRNA + 22 fmet_tRNA + 396 gln1_tRNA + 176 gln2_tRNA + 1078 glu1_tRNA + 880 gly1_tRNA + 88 glyT_tRNA + 198 glyU_tRNA + 33044 H+ + 616 hisR_tRNA + 924 ile1_tRNA + 22 ile2_tRNA + 660 leu1_tRNA + 132 leu2_tRNA + 374 leuU_tRNA + 66 leuW_tRNA + 88 leuZ_tRNA + 814 lys1_tRNA + 242 met1_tRNA + 82720 mg2 + 880 phe1_tRNA + 33044 Phosphate + 528 pro1_tRNA + 308 pro2_tRNA + 66 proL_tRNA + 396 proM_tRNA + rib_70_elo2_b1732_22_cplx + 110 ser1_tRNA + 110 ser2_tRNA + 132 ser3_tRNA + 176 serT_tRNA + 352 serV_tRNA + 396 thr1_tRNA + 154 thr2_tRNA + 176 thr3_tRNA + 88 thrU_tRNA + 198 trpT_tRNA + 418 tyr1_tRNA + 462 val1_tRNA + 154 val2_tRNA + 264 val3_tRNA. tl_elo_b1732_22_rib2, no gene assigned.
- 33088 EF-G.GTP + 1936 EF-Tu.GTP.ala1-tRNA + 880 EF-Tu.GTP.ala2-tRNA + 1892 EF-Tu.GTP.arg1-tRNA + 44 EF-Tu.GTP.argU-tRNA + 1452 EF-Tu.GTP.asn1-tRNA + 2552 EF-Tu.GTP.asp1-tRNA + 88 EF-Tu.GTP.cysT-tRNA + 792 EF-Tu.GTP.gln1-tRNA + 352 EF-Tu.GTP.gln2-tRNA + 2156 EF-Tu.GTP.glu1-tRNA + 1760 EF-Tu.GTP.gly1-tRNA + 176 EF-Tu.GTP.glyT-tRNA + 396 EF-Tu.GTP.glyU-tRNA + 1232 EF-Tu.GTP.hisR-tRNA + 1848 EF-Tu.GTP.ile1-tRNA + 44 EF-Tu.GTP.ile2-tRNA + 1320 EF-Tu.GTP.leu1-tRNA + 264 EF-Tu.GTP.leu2-tRNA + 748 EF-Tu.GTP.leuU-tRNA + 132 EF-Tu.GTP.leuW-tRNA + 176 EF-Tu.GTP.leuZ-tRNA + 1628 EF-Tu.GTP.lys1-tRNA + 484 EF-Tu.GTP.met1-tRNA + 1760 EF-Tu.GTP.phe1-tRNA + 1056 EF-Tu.GTP.pro1-tRNA + 616 EF-Tu.GTP.pro2-tRNA + 132 EF-Tu.GTP.proL-tRNA + 792 EF-Tu.GTP.proM-tRNA + 220 EF-Tu.GTP.ser1-tRNA + 220 EF-Tu.GTP.ser2-tRNA + 264 EF-Tu.GTP.ser3-tRNA + 352 EF-Tu.GTP.serT-tRNA + 704 EF-Tu.GTP.serV-tRNA + 792 EF-Tu.GTP.thr1-tRNA + 308 EF-Tu.GTP.thr2-tRNA + 352 EF-Tu.GTP.thr3-tRNA + 176 EF-Tu.GTP.thrU-tRNA + 396 EF-Tu.GTP.trpT-tRNA + 836 EF-Tu.GTP.tyr1-tRNA + 924 EF-Tu.GTP.val1-tRNA + 308 EF-Tu.GTP.val2-tRNA + 528 EF-Tu.GTP.val3-tRNA + 165440 mg2 + rib_ini_b1732_44 -> rib_70_elo1_b1732_44_cplx. tl_elo_b1732_44_rib1, no gene assigned.
- 33044 H2O + rib_70_elo1_b1732_44_cplx -> 33044 EF-G.GDP + 33044 EF-Tu.GDP + 1936 ala1_tRNA + 836 ala2_tRNA + 1892 arg1_tRNA + 44 argU_tRNA + 1452 asn1_tRNA + 2552 asp1_tRNA + 88 cysT_tRNA + 44 fmet_tRNA + 792 gln1_tRNA + 352 gln2_tRNA + 2156 glu1_tRNA + 1760 gly1_tRNA + 176 glyT_tRNA + 396 glyU_tRNA + 66088 H+ + 1232 hisR_tRNA + 1848 ile1_tRNA + 44 ile2_tRNA + 1320 leu1_tRNA + 264 leu2_tRNA + 748 leuU_tRNA + 132 leuW_tRNA + 176 leuZ_tRNA + 1628 lys1_tRNA + 484 met1_tRNA + 165440 mg2 + 1760 phe1_tRNA + 66088 Phosphate + 1056 pro1_tRNA + 616 pro2_tRNA + 132 proL_tRNA + 792 proM_tRNA + rib_70_elo2_b1732_44_cplx + 220 ser1_tRNA + 220 ser2_tRNA + 264 ser3_tRNA + 352 serT_tRNA + 704 serV_tRNA + 792 thr1_tRNA + 308 thr2_tRNA + 352 thr3_tRNA + 176 thrU_tRNA + 396 trpT_tRNA + 836 tyr1_tRNA + 924 val1_tRNA + 308 val2_tRNA + 528 val3_tRNA. tl_elo_b1732_44_rib2, no gene assigned.
- 4384 EF-G.GTP + 272 EF-Tu.GTP.ala1-tRNA + 144 EF-Tu.GTP.ala2-tRNA + 192 EF-Tu.GTP.arg1-tRNA + 16 EF-Tu.GTP.argU-tRNA + 32 EF-Tu.GTP.argX-tRNA + 160 EF-Tu.GTP.asn1-tRNA + 304 EF-Tu.GTP.asp1-tRNA + 48 EF-Tu.GTP.cysT-tRNA + 144 EF-Tu.GTP.gln1-tRNA + 144 EF-Tu.GTP.gln2-tRNA + 304 EF-Tu.GTP.glu1-tRNA + 256 EF-Tu.GTP.gly1-tRNA + 32 EF-Tu.GTP.glyT-tRNA + 32 EF-Tu.GTP.glyU-tRNA + 48 EF-Tu.GTP.hisR-tRNA + 240 EF-Tu.GTP.ile1-tRNA + 48 EF-Tu.GTP.ile2-tRNA + 256 EF-Tu.GTP.leu1-tRNA + 48 EF-Tu.GTP.leu2-tRNA + 80 EF-Tu.GTP.leuU-tRNA + 48 EF-Tu.GTP.leuZ-tRNA + 288 EF-Tu.GTP.lys1-tRNA + 48 EF-Tu.GTP.met1-tRNA + 144 EF-Tu.GTP.phe1-tRNA + 96 EF-Tu.GTP.pro1-tRNA + 32 EF-Tu.GTP.pro2-tRNA + 16 EF-Tu.GTP.proL-tRNA + 48 EF-Tu.GTP.proM-tRNA + 16 EF-Tu.GTP.ser1-tRNA + 16 EF-Tu.GTP.ser2-tRNA + 32 EF-Tu.GTP.serT-tRNA + 112 EF-Tu.GTP.serV-tRNA + 128 EF-Tu.GTP.thr1-tRNA + 32 EF-Tu.GTP.thr2-tRNA + 48 EF-Tu.GTP.thr3-tRNA + 32 EF-Tu.GTP.thrU-tRNA + 32 EF-Tu.GTP.trpT-tRNA + 160 EF-Tu.GTP.tyr1-tRNA + 144 EF-Tu.GTP.val1-tRNA + 64 EF-Tu.GTP.val2-tRNA + 48 EF-Tu.GTP.val3-tRNA + 21920 mg2 + rib_ini_b1740_16 -> rib_70_elo1_b1740_16_cplx. tl_elo_b1740_16_rib1, no gene assigned.
- 4368 H2O + rib_70_elo1_b1740_16_cplx -> 4368 EF-G.GDP + 4368 EF-Tu.GDP + 272 ala1_tRNA + 144 ala2_tRNA + 192 arg1_tRNA + 16 argU_tRNA + 32 argX_tRNA + 160 asn1_tRNA + 304 asp1_tRNA + 48 cysT_tRNA + 16 fmet_tRNA + 144 gln1_tRNA + 144 gln2_tRNA + 304 glu1_tRNA + 256 gly1_tRNA + 32 glyT_tRNA + 32 glyU_tRNA + 8736 H+ + 48 hisR_tRNA + 240 ile1_tRNA + 48 ile2_tRNA + 256 leu1_tRNA + 48 leu2_tRNA + 80 leuU_tRNA + 48 leuZ_tRNA + 272 lys1_tRNA + 48 met1_tRNA + 21920 mg2 + 144 phe1_tRNA + 8736 Phosphate + 96 pro1_tRNA + 32 pro2_tRNA + 16 proL_tRNA + 48 proM_tRNA + rib_70_elo2_b1740_16_cplx + 16 ser1_tRNA + 16 ser2_tRNA + 32 serT_tRNA + 112 serV_tRNA + 128 thr1_tRNA + 32 thr2_tRNA + 48 thr3_tRNA + 32 thrU_tRNA + 32 trpT_tRNA + 160 tyr1_tRNA + 144 val1_tRNA + 64 val2_tRNA + 48 val3_tRNA. tl_elo_b1740_16_rib2, no gene assigned.
- 274 EF-G.GTP + 17 EF-Tu.GTP.ala1-tRNA + 9 EF-Tu.GTP.ala2-tRNA + 12 EF-Tu.GTP.arg1-tRNA + EF-Tu.GTP.argU-tRNA + 2 EF-Tu.GTP.argX-tRNA + 10 EF-Tu.GTP.asn1-tRNA + 19 EF-Tu.GTP.asp1-tRNA + 3 EF-Tu.GTP.cysT-tRNA + 9 EF-Tu.GTP.gln1-tRNA + 9 EF-Tu.GTP.gln2-tRNA + 19 EF-Tu.GTP.glu1-tRNA + 16 EF-Tu.GTP.gly1-tRNA + 2 EF-Tu.GTP.glyT-tRNA + 2 EF-Tu.GTP.glyU-tRNA + 3 EF-Tu.GTP.hisR-tRNA + 15 EF-Tu.GTP.ile1-tRNA + 3 EF-Tu.GTP.ile2-tRNA + 16 EF-Tu.GTP.leu1-tRNA + 3 EF-Tu.GTP.leu2-tRNA + 5 EF-Tu.GTP.leuU-tRNA + 3 EF-Tu.GTP.leuZ-tRNA + 18 EF-Tu.GTP.lys1-tRNA + 3 EF-Tu.GTP.met1-tRNA + 9 EF-Tu.GTP.phe1-tRNA + 6 EF-Tu.GTP.pro1-tRNA + 2 EF-Tu.GTP.pro2-tRNA + EF-Tu.GTP.proL-tRNA + 3 EF-Tu.GTP.proM-tRNA + EF-Tu.GTP.ser1-tRNA + EF-Tu.GTP.ser2-tRNA + 2 EF-Tu.GTP.serT-tRNA + 7 EF-Tu.GTP.serV-tRNA + 8 EF-Tu.GTP.thr1-tRNA + 2 EF-Tu.GTP.thr2-tRNA + 3 EF-Tu.GTP.thr3-tRNA + 2 EF-Tu.GTP.thrU-tRNA + 2 EF-Tu.GTP.trpT-tRNA + 10 EF-Tu.GTP.tyr1-tRNA + 9 EF-Tu.GTP.val1-tRNA + 4 EF-Tu.GTP.val2-tRNA + 3 EF-Tu.GTP.val3-tRNA + 1370 mg2 + rib_ini_b1740_1 -> rib_70_elo1_b1740_1_cplx. tl_elo_b1740_1_rib1, no gene assigned.
- 273 H2O + rib_70_elo1_b1740_1_cplx -> 273 EF-G.GDP + 273 EF-Tu.GDP + 17 ala1_tRNA + 9 ala2_tRNA + 12 arg1_tRNA + argU_tRNA + 2 argX_tRNA + 10 asn1_tRNA + 19 asp1_tRNA + 3 cysT_tRNA + fmet_tRNA + 9 gln1_tRNA + 9 gln2_tRNA + 19 glu1_tRNA + 16 gly1_tRNA + 2 glyT_tRNA + 2 glyU_tRNA + 546 H+ + 3 hisR_tRNA + 15 ile1_tRNA + 3 ile2_tRNA + 16 leu1_tRNA + 3 leu2_tRNA + 5 leuU_tRNA + 3 leuZ_tRNA + 17 lys1_tRNA + 3 met1_tRNA + 1370 mg2 + 9 phe1_tRNA + 546 Phosphate + 6 pro1_tRNA + 2 pro2_tRNA + proL_tRNA + 3 proM_tRNA + rib_70_elo2_b1740_1_cplx + ser1_tRNA + ser2_tRNA + 2 serT_tRNA + 7 serV_tRNA + 8 thr1_tRNA + 2 thr2_tRNA + 3 thr3_tRNA + 2 thrU_tRNA + 2 trpT_tRNA + 10 tyr1_tRNA + 9 val1_tRNA + 4 val2_tRNA + 3 val3_tRNA. tl_elo_b1740_1_rib2, no gene assigned.
- 2192 EF-G.GTP + 136 EF-Tu.GTP.ala1-tRNA + 72 EF-Tu.GTP.ala2-tRNA + 96 EF-Tu.GTP.arg1-tRNA + 8 EF-Tu.GTP.argU-tRNA + 16 EF-Tu.GTP.argX-tRNA + 80 EF-Tu.GTP.asn1-tRNA + 152 EF-Tu.GTP.asp1-tRNA + 24 EF-Tu.GTP.cysT-tRNA + 72 EF-Tu.GTP.gln1-tRNA + 72 EF-Tu.GTP.gln2-tRNA + 152 EF-Tu.GTP.glu1-tRNA + 128 EF-Tu.GTP.gly1-tRNA + 16 EF-Tu.GTP.glyT-tRNA + 16 EF-Tu.GTP.glyU-tRNA + 24 EF-Tu.GTP.hisR-tRNA + 120 EF-Tu.GTP.ile1-tRNA + 24 EF-Tu.GTP.ile2-tRNA + 128 EF-Tu.GTP.leu1-tRNA + 24 EF-Tu.GTP.leu2-tRNA + 40 EF-Tu.GTP.leuU-tRNA + 24 EF-Tu.GTP.leuZ-tRNA + 144 EF-Tu.GTP.lys1-tRNA + 24 EF-Tu.GTP.met1-tRNA + 72 EF-Tu.GTP.phe1-tRNA + 48 EF-Tu.GTP.pro1-tRNA + 16 EF-Tu.GTP.pro2-tRNA + 8 EF-Tu.GTP.proL-tRNA + 24 EF-Tu.GTP.proM-tRNA + 8 EF-Tu.GTP.ser1-tRNA + 8 EF-Tu.GTP.ser2-tRNA + 16 EF-Tu.GTP.serT-tRNA + 56 EF-Tu.GTP.serV-tRNA + 64 EF-Tu.GTP.thr1-tRNA + 16 EF-Tu.GTP.thr2-tRNA + 24 EF-Tu.GTP.thr3-tRNA + 16 EF-Tu.GTP.thrU-tRNA + 16 EF-Tu.GTP.trpT-tRNA + 80 EF-Tu.GTP.tyr1-tRNA + 72 EF-Tu.GTP.val1-tRNA + 32 EF-Tu.GTP.val2-tRNA + 24 EF-Tu.GTP.val3-tRNA + 10960 mg2 + rib_ini_b1740_8 -> rib_70_elo1_b1740_8_cplx. tl_elo_b1740_8_rib1, no gene assigned.
- 2184 H2O + rib_70_elo1_b1740_8_cplx -> 2184 EF-G.GDP + 2184 EF-Tu.GDP + 136 ala1_tRNA + 72 ala2_tRNA + 96 arg1_tRNA + 8 argU_tRNA + 16 argX_tRNA + 80 asn1_tRNA + 152 asp1_tRNA + 24 cysT_tRNA + 8 fmet_tRNA + 72 gln1_tRNA + 72 gln2_tRNA + 152 glu1_tRNA + 128 gly1_tRNA + 16 glyT_tRNA + 16 glyU_tRNA + 4368 H+ + 24 hisR_tRNA + 120 ile1_tRNA + 24 ile2_tRNA + 128 leu1_tRNA + 24 leu2_tRNA + 40 leuU_tRNA + 24 leuZ_tRNA + 136 lys1_tRNA + 24 met1_tRNA + 10960 mg2 + 72 phe1_tRNA + 4368 Phosphate + 48 pro1_tRNA + 16 pro2_tRNA + 8 proL_tRNA + 24 proM_tRNA + rib_70_elo2_b1740_8_cplx + 8 ser1_tRNA + 8 ser2_tRNA + 16 serT_tRNA + 56 serV_tRNA + 64 thr1_tRNA + 16 thr2_tRNA + 24 thr3_tRNA + 16 thrU_tRNA + 16 trpT_tRNA + 80 tyr1_tRNA + 72 val1_tRNA + 32 val2_tRNA + 24 val3_tRNA. tl_elo_b1740_8_rib2, no gene assigned.
- 5778 EF-G.GTP + 414 EF-Tu.GTP.ala1-tRNA + 54 EF-Tu.GTP.ala2-tRNA + 288 EF-Tu.GTP.arg1-tRNA + 36 EF-Tu.GTP.argU-tRNA + 54 EF-Tu.GTP.argX-tRNA + 144 EF-Tu.GTP.asn1-tRNA + 234 EF-Tu.GTP.asp1-tRNA + 72 EF-Tu.GTP.cysT-tRNA + 126 EF-Tu.GTP.gln1-tRNA + 90 EF-Tu.GTP.gln2-tRNA + 414 EF-Tu.GTP.glu1-tRNA + 360 EF-Tu.GTP.gly1-tRNA + 108 EF-Tu.GTP.glyT-tRNA + 72 EF-Tu.GTP.glyU-tRNA + 216 EF-Tu.GTP.hisR-tRNA + 180 EF-Tu.GTP.ile1-tRNA + 54 EF-Tu.GTP.ile2-tRNA + 342 EF-Tu.GTP.leu1-tRNA + 126 EF-Tu.GTP.leu2-tRNA + 144 EF-Tu.GTP.leuU-tRNA + 54 EF-Tu.GTP.leuW-tRNA + 126 EF-Tu.GTP.leuZ-tRNA + 162 EF-Tu.GTP.lys1-tRNA + 126 EF-Tu.GTP.met1-tRNA + 306 EF-Tu.GTP.phe1-tRNA + 180 EF-Tu.GTP.pro1-tRNA + 90 EF-Tu.GTP.pro2-tRNA + 36 EF-Tu.GTP.proL-tRNA + 36 EF-Tu.GTP.proM-tRNA + 36 EF-Tu.GTP.ser1-tRNA + 54 EF-Tu.GTP.ser2-tRNA + 36 EF-Tu.GTP.ser3-tRNA + 18 EF-Tu.GTP.serT-tRNA + 126 EF-Tu.GTP.serV-tRNA + 126 EF-Tu.GTP.thr1-tRNA + 36 EF-Tu.GTP.thr2-tRNA + 144 EF-Tu.GTP.thr3-tRNA + 36 EF-Tu.GTP.thrU-tRNA + 126 EF-Tu.GTP.trpT-tRNA + 72 EF-Tu.GTP.tyr1-tRNA + 252 EF-Tu.GTP.val1-tRNA + 18 EF-Tu.GTP.val2-tRNA + 54 EF-Tu.GTP.val3-tRNA + 28890 mg2 + rib_ini_b1744_18 -> rib_70_elo1_b1744_18_cplx. tl_elo_b1744_18_rib1, no gene assigned.
- 5760 H2O + rib_70_elo1_b1744_18_cplx -> 5760 EF-G.GDP + 5760 EF-Tu.GDP + 414 ala1_tRNA + 54 ala2_tRNA + 288 arg1_tRNA + 36 argU_tRNA + 54 argX_tRNA + 144 asn1_tRNA + 234 asp1_tRNA + 72 cysT_tRNA + 18 fmet_tRNA + 126 gln1_tRNA + 90 gln2_tRNA + 414 glu1_tRNA + 360 gly1_tRNA + 108 glyT_tRNA + 72 glyU_tRNA + 11520 H+ + 216 hisR_tRNA + 180 ile1_tRNA + 54 ile2_tRNA + 342 leu1_tRNA + 126 leu2_tRNA + 144 leuU_tRNA + 54 leuW_tRNA + 126 leuZ_tRNA + 162 lys1_tRNA + 126 met1_tRNA + 28890 mg2 + 306 phe1_tRNA + 11520 Phosphate + 180 pro1_tRNA + 90 pro2_tRNA + 36 proL_tRNA + 36 proM_tRNA + rib_70_elo2_b1744_18_cplx + 36 ser1_tRNA + 54 ser2_tRNA + 36 ser3_tRNA + 18 serT_tRNA + 108 serV_tRNA + 126 thr1_tRNA + 36 thr2_tRNA + 144 thr3_tRNA + 36 thrU_tRNA + 126 trpT_tRNA + 72 tyr1_tRNA + 252 val1_tRNA + 18 val2_tRNA + 54 val3_tRNA. tl_elo_b1744_18_rib2, no gene assigned.
- 321 EF-G.GTP + 23 EF-Tu.GTP.ala1-tRNA + 3 EF-Tu.GTP.ala2-tRNA + 16 EF-Tu.GTP.arg1-tRNA + 2 EF-Tu.GTP.argU-tRNA + 3 EF-Tu.GTP.argX-tRNA + 8 EF-Tu.GTP.asn1-tRNA + 13 EF-Tu.GTP.asp1-tRNA + 4 EF-Tu.GTP.cysT-tRNA + 7 EF-Tu.GTP.gln1-tRNA + 5 EF-Tu.GTP.gln2-tRNA + 23 EF-Tu.GTP.glu1-tRNA + 20 EF-Tu.GTP.gly1-tRNA + 6 EF-Tu.GTP.glyT-tRNA + 4 EF-Tu.GTP.glyU-tRNA + 12 EF-Tu.GTP.hisR-tRNA + 10 EF-Tu.GTP.ile1-tRNA + 3 EF-Tu.GTP.ile2-tRNA + 19 EF-Tu.GTP.leu1-tRNA + 7 EF-Tu.GTP.leu2-tRNA + 8 EF-Tu.GTP.leuU-tRNA + 3 EF-Tu.GTP.leuW-tRNA + 7 EF-Tu.GTP.leuZ-tRNA + 9 EF-Tu.GTP.lys1-tRNA + 7 EF-Tu.GTP.met1-tRNA + 17 EF-Tu.GTP.phe1-tRNA + 10 EF-Tu.GTP.pro1-tRNA + 5 EF-Tu.GTP.pro2-tRNA + 2 EF-Tu.GTP.proL-tRNA + 2 EF-Tu.GTP.proM-tRNA + 2 EF-Tu.GTP.ser1-tRNA + 3 EF-Tu.GTP.ser2-tRNA + 2 EF-Tu.GTP.ser3-tRNA + EF-Tu.GTP.serT-tRNA + 7 EF-Tu.GTP.serV-tRNA + 7 EF-Tu.GTP.thr1-tRNA + 2 EF-Tu.GTP.thr2-tRNA + 8 EF-Tu.GTP.thr3-tRNA + 2 EF-Tu.GTP.thrU-tRNA + 7 EF-Tu.GTP.trpT-tRNA + 4 EF-Tu.GTP.tyr1-tRNA + 14 EF-Tu.GTP.val1-tRNA + EF-Tu.GTP.val2-tRNA + 3 EF-Tu.GTP.val3-tRNA + 1605 mg2 + rib_ini_b1744_1 -> rib_70_elo1_b1744_1_cplx. tl_elo_b1744_1_rib1, no gene assigned.
- 320 H2O + rib_70_elo1_b1744_1_cplx -> 320 EF-G.GDP + 320 EF-Tu.GDP + 23 ala1_tRNA + 3 ala2_tRNA + 16 arg1_tRNA + 2 argU_tRNA + 3 argX_tRNA + 8 asn1_tRNA + 13 asp1_tRNA + 4 cysT_tRNA + fmet_tRNA + 7 gln1_tRNA + 5 gln2_tRNA + 23 glu1_tRNA + 20 gly1_tRNA + 6 glyT_tRNA + 4 glyU_tRNA + 640 H+ + 12 hisR_tRNA + 10 ile1_tRNA + 3 ile2_tRNA + 19 leu1_tRNA + 7 leu2_tRNA + 8 leuU_tRNA + 3 leuW_tRNA + 7 leuZ_tRNA + 9 lys1_tRNA + 7 met1_tRNA + 1605 mg2 + 17 phe1_tRNA + 640 Phosphate + 10 pro1_tRNA + 5 pro2_tRNA + 2 proL_tRNA + 2 proM_tRNA + rib_70_elo2_b1744_1_cplx + 2 ser1_tRNA + 3 ser2_tRNA + 2 ser3_tRNA + serT_tRNA + 6 serV_tRNA + 7 thr1_tRNA + 2 thr2_tRNA + 8 thr3_tRNA + 2 thrU_tRNA + 7 trpT_tRNA + 4 tyr1_tRNA + 14 val1_tRNA + val2_tRNA + 3 val3_tRNA. tl_elo_b1744_1_rib2, no gene assigned.
- 2889 EF-G.GTP + 207 EF-Tu.GTP.ala1-tRNA + 27 EF-Tu.GTP.ala2-tRNA + 144 EF-Tu.GTP.arg1-tRNA + 18 EF-Tu.GTP.argU-tRNA + 27 EF-Tu.GTP.argX-tRNA + 72 EF-Tu.GTP.asn1-tRNA + 117 EF-Tu.GTP.asp1-tRNA + 36 EF-Tu.GTP.cysT-tRNA + 63 EF-Tu.GTP.gln1-tRNA + 45 EF-Tu.GTP.gln2-tRNA + 207 EF-Tu.GTP.glu1-tRNA + 180 EF-Tu.GTP.gly1-tRNA + 54 EF-Tu.GTP.glyT-tRNA + 36 EF-Tu.GTP.glyU-tRNA + 108 EF-Tu.GTP.hisR-tRNA + 90 EF-Tu.GTP.ile1-tRNA + 27 EF-Tu.GTP.ile2-tRNA + 171 EF-Tu.GTP.leu1-tRNA + 63 EF-Tu.GTP.leu2-tRNA + 72 EF-Tu.GTP.leuU-tRNA + 27 EF-Tu.GTP.leuW-tRNA + 63 EF-Tu.GTP.leuZ-tRNA + 81 EF-Tu.GTP.lys1-tRNA + 63 EF-Tu.GTP.met1-tRNA + 153 EF-Tu.GTP.phe1-tRNA + 90 EF-Tu.GTP.pro1-tRNA + 45 EF-Tu.GTP.pro2-tRNA + 18 EF-Tu.GTP.proL-tRNA + 18 EF-Tu.GTP.proM-tRNA + 18 EF-Tu.GTP.ser1-tRNA + 27 EF-Tu.GTP.ser2-tRNA + 18 EF-Tu.GTP.ser3-tRNA + 9 EF-Tu.GTP.serT-tRNA + 63 EF-Tu.GTP.serV-tRNA + 63 EF-Tu.GTP.thr1-tRNA + 18 EF-Tu.GTP.thr2-tRNA + 72 EF-Tu.GTP.thr3-tRNA + 18 EF-Tu.GTP.thrU-tRNA + 63 EF-Tu.GTP.trpT-tRNA + 36 EF-Tu.GTP.tyr1-tRNA + 126 EF-Tu.GTP.val1-tRNA + 9 EF-Tu.GTP.val2-tRNA + 27 EF-Tu.GTP.val3-tRNA + 14445 mg2 + rib_ini_b1744_9 -> rib_70_elo1_b1744_9_cplx. tl_elo_b1744_9_rib1, no gene assigned.
- 2880 H2O + rib_70_elo1_b1744_9_cplx -> 2880 EF-G.GDP + 2880 EF-Tu.GDP + 207 ala1_tRNA + 27 ala2_tRNA + 144 arg1_tRNA + 18 argU_tRNA + 27 argX_tRNA + 72 asn1_tRNA + 117 asp1_tRNA + 36 cysT_tRNA + 9 fmet_tRNA + 63 gln1_tRNA + 45 gln2_tRNA + 207 glu1_tRNA + 180 gly1_tRNA + 54 glyT_tRNA + 36 glyU_tRNA + 5760 H+ + 108 hisR_tRNA + 90 ile1_tRNA + 27 ile2_tRNA + 171 leu1_tRNA + 63 leu2_tRNA + 72 leuU_tRNA + 27 leuW_tRNA + 63 leuZ_tRNA + 81 lys1_tRNA + 63 met1_tRNA + 14445 mg2 + 153 phe1_tRNA + 5760 Phosphate + 90 pro1_tRNA + 45 pro2_tRNA + 18 proL_tRNA + 18 proM_tRNA + rib_70_elo2_b1744_9_cplx + 18 ser1_tRNA + 27 ser2_tRNA + 18 ser3_tRNA + 9 serT_tRNA + 54 serV_tRNA + 63 thr1_tRNA + 18 thr2_tRNA + 72 thr3_tRNA + 18 thrU_tRNA + 63 trpT_tRNA + 36 tyr1_tRNA + 126 val1_tRNA + 9 val2_tRNA + 27 val3_tRNA. tl_elo_b1744_9_rib2, no gene assigned.
- 5798 EF-G.GTP + 429 EF-Tu.GTP.ala1-tRNA + 195 EF-Tu.GTP.ala2-tRNA + 299 EF-Tu.GTP.arg1-tRNA + 13 EF-Tu.GTP.argW-tRNA + 91 EF-Tu.GTP.argX-tRNA + 377 EF-Tu.GTP.asn1-tRNA + 299 EF-Tu.GTP.asp1-tRNA + 39 EF-Tu.GTP.cysT-tRNA + 247 EF-Tu.GTP.gln1-tRNA + 91 EF-Tu.GTP.gln2-tRNA + 351 EF-Tu.GTP.glu1-tRNA + 260 EF-Tu.GTP.gly1-tRNA + 65 EF-Tu.GTP.glyT-tRNA + 78 EF-Tu.GTP.glyU-tRNA + 169 EF-Tu.GTP.hisR-tRNA + 104 EF-Tu.GTP.ile1-tRNA + 13 EF-Tu.GTP.ile2-tRNA + 325 EF-Tu.GTP.leu1-tRNA + 104 EF-Tu.GTP.leu2-tRNA + 156 EF-Tu.GTP.leuU-tRNA + 13 EF-Tu.GTP.leuW-tRNA + 65 EF-Tu.GTP.leuZ-tRNA + 117 EF-Tu.GTP.lys1-tRNA + 117 EF-Tu.GTP.met1-tRNA + 247 EF-Tu.GTP.phe1-tRNA + 195 EF-Tu.GTP.pro1-tRNA + 26 EF-Tu.GTP.pro2-tRNA + 39 EF-Tu.GTP.proL-tRNA + 39 EF-Tu.GTP.proM-tRNA + 65 EF-Tu.GTP.ser1-tRNA + 65 EF-Tu.GTP.ser2-tRNA + 78 EF-Tu.GTP.ser3-tRNA + 13 EF-Tu.GTP.serT-tRNA + 156 EF-Tu.GTP.serV-tRNA + 52 EF-Tu.GTP.thr1-tRNA + 52 EF-Tu.GTP.thr2-tRNA + 65 EF-Tu.GTP.thr3-tRNA + 13 EF-Tu.GTP.thrU-tRNA + 65 EF-Tu.GTP.trpT-tRNA + 117 EF-Tu.GTP.tyr1-tRNA + 312 EF-Tu.GTP.val1-tRNA + 91 EF-Tu.GTP.val2-tRNA + 91 EF-Tu.GTP.val3-tRNA + 28990 mg2 + rib_ini_b1745_13 -> rib_70_elo1_b1745_13_cplx. tl_elo_b1745_13_rib1, no gene assigned.
- 5785 H2O + rib_70_elo1_b1745_13_cplx -> 5785 EF-G.GDP + 5785 EF-Tu.GDP + 429 ala1_tRNA + 195 ala2_tRNA + 299 arg1_tRNA + 13 argW_tRNA + 91 argX_tRNA + 377 asn1_tRNA + 299 asp1_tRNA + 39 cysT_tRNA + 13 fmet_tRNA + 247 gln1_tRNA + 91 gln2_tRNA + 351 glu1_tRNA + 260 gly1_tRNA + 52 glyT_tRNA + 78 glyU_tRNA + 11570 H+ + 169 hisR_tRNA + 104 ile1_tRNA + 13 ile2_tRNA + 325 leu1_tRNA + 104 leu2_tRNA + 156 leuU_tRNA + 13 leuW_tRNA + 65 leuZ_tRNA + 117 lys1_tRNA + 117 met1_tRNA + 28990 mg2 + 247 phe1_tRNA + 11570 Phosphate + 195 pro1_tRNA + 26 pro2_tRNA + 39 proL_tRNA + 39 proM_tRNA + rib_70_elo2_b1745_13_cplx + 65 ser1_tRNA + 65 ser2_tRNA + 78 ser3_tRNA + 13 serT_tRNA + 156 serV_tRNA + 52 thr1_tRNA + 52 thr2_tRNA + 65 thr3_tRNA + 13 thrU_tRNA + 65 trpT_tRNA + 117 tyr1_tRNA + 312 val1_tRNA + 91 val2_tRNA + 91 val3_tRNA. tl_elo_b1745_13_rib2, no gene assigned.
- 446 EF-G.GTP + 33 EF-Tu.GTP.ala1-tRNA + 15 EF-Tu.GTP.ala2-tRNA + 23 EF-Tu.GTP.arg1-tRNA + EF-Tu.GTP.argW-tRNA + 7 EF-Tu.GTP.argX-tRNA + 29 EF-Tu.GTP.asn1-tRNA + 23 EF-Tu.GTP.asp1-tRNA + 3 EF-Tu.GTP.cysT-tRNA + 19 EF-Tu.GTP.gln1-tRNA + 7 EF-Tu.GTP.gln2-tRNA + 27 EF-Tu.GTP.glu1-tRNA + 20 EF-Tu.GTP.gly1-tRNA + 5 EF-Tu.GTP.glyT-tRNA + 6 EF-Tu.GTP.glyU-tRNA + 13 EF-Tu.GTP.hisR-tRNA + 8 EF-Tu.GTP.ile1-tRNA + EF-Tu.GTP.ile2-tRNA + 25 EF-Tu.GTP.leu1-tRNA + 8 EF-Tu.GTP.leu2-tRNA + 12 EF-Tu.GTP.leuU-tRNA + EF-Tu.GTP.leuW-tRNA + 5 EF-Tu.GTP.leuZ-tRNA + 9 EF-Tu.GTP.lys1-tRNA + 9 EF-Tu.GTP.met1-tRNA + 19 EF-Tu.GTP.phe1-tRNA + 15 EF-Tu.GTP.pro1-tRNA + 2 EF-Tu.GTP.pro2-tRNA + 3 EF-Tu.GTP.proL-tRNA + 3 EF-Tu.GTP.proM-tRNA + 5 EF-Tu.GTP.ser1-tRNA + 5 EF-Tu.GTP.ser2-tRNA + 6 EF-Tu.GTP.ser3-tRNA + EF-Tu.GTP.serT-tRNA + 12 EF-Tu.GTP.serV-tRNA + 4 EF-Tu.GTP.thr1-tRNA + 4 EF-Tu.GTP.thr2-tRNA + 5 EF-Tu.GTP.thr3-tRNA + EF-Tu.GTP.thrU-tRNA + 5 EF-Tu.GTP.trpT-tRNA + 9 EF-Tu.GTP.tyr1-tRNA + 24 EF-Tu.GTP.val1-tRNA + 7 EF-Tu.GTP.val2-tRNA + 7 EF-Tu.GTP.val3-tRNA + 2230 mg2 + rib_ini_b1745_1 -> rib_70_elo1_b1745_1_cplx. tl_elo_b1745_1_rib1, no gene assigned.
- 445 H2O + rib_70_elo1_b1745_1_cplx -> 445 EF-G.GDP + 445 EF-Tu.GDP + 33 ala1_tRNA + 15 ala2_tRNA + 23 arg1_tRNA + argW_tRNA + 7 argX_tRNA + 29 asn1_tRNA + 23 asp1_tRNA + 3 cysT_tRNA + fmet_tRNA + 19 gln1_tRNA + 7 gln2_tRNA + 27 glu1_tRNA + 20 gly1_tRNA + 4 glyT_tRNA + 6 glyU_tRNA + 890 H+ + 13 hisR_tRNA + 8 ile1_tRNA + ile2_tRNA + 25 leu1_tRNA + 8 leu2_tRNA + 12 leuU_tRNA + leuW_tRNA + 5 leuZ_tRNA + 9 lys1_tRNA + 9 met1_tRNA + 2230 mg2 + 19 phe1_tRNA + 890 Phosphate + 15 pro1_tRNA + 2 pro2_tRNA + 3 proL_tRNA + 3 proM_tRNA + rib_70_elo2_b1745_1_cplx + 5 ser1_tRNA + 5 ser2_tRNA + 6 ser3_tRNA + serT_tRNA + 12 serV_tRNA + 4 thr1_tRNA + 4 thr2_tRNA + 5 thr3_tRNA + thrU_tRNA + 5 trpT_tRNA + 9 tyr1_tRNA + 24 val1_tRNA + 7 val2_tRNA + 7 val3_tRNA. tl_elo_b1745_1_rib2, no gene assigned.
- 11596 EF-G.GTP + 858 EF-Tu.GTP.ala1-tRNA + 390 EF-Tu.GTP.ala2-tRNA + 598 EF-Tu.GTP.arg1-tRNA + 26 EF-Tu.GTP.argW-tRNA + 182 EF-Tu.GTP.argX-tRNA + 754 EF-Tu.GTP.asn1-tRNA + 598 EF-Tu.GTP.asp1-tRNA + 78 EF-Tu.GTP.cysT-tRNA + 494 EF-Tu.GTP.gln1-tRNA + 182 EF-Tu.GTP.gln2-tRNA + 702 EF-Tu.GTP.glu1-tRNA + 520 EF-Tu.GTP.gly1-tRNA + 130 EF-Tu.GTP.glyT-tRNA + 156 EF-Tu.GTP.glyU-tRNA + 338 EF-Tu.GTP.hisR-tRNA + 208 EF-Tu.GTP.ile1-tRNA + 26 EF-Tu.GTP.ile2-tRNA + 650 EF-Tu.GTP.leu1-tRNA + 208 EF-Tu.GTP.leu2-tRNA + 312 EF-Tu.GTP.leuU-tRNA + 26 EF-Tu.GTP.leuW-tRNA + 130 EF-Tu.GTP.leuZ-tRNA + 234 EF-Tu.GTP.lys1-tRNA + 234 EF-Tu.GTP.met1-tRNA + 494 EF-Tu.GTP.phe1-tRNA + 390 EF-Tu.GTP.pro1-tRNA + 52 EF-Tu.GTP.pro2-tRNA + 78 EF-Tu.GTP.proL-tRNA + 78 EF-Tu.GTP.proM-tRNA + 130 EF-Tu.GTP.ser1-tRNA + 130 EF-Tu.GTP.ser2-tRNA + 156 EF-Tu.GTP.ser3-tRNA + 26 EF-Tu.GTP.serT-tRNA + 312 EF-Tu.GTP.serV-tRNA + 104 EF-Tu.GTP.thr1-tRNA + 104 EF-Tu.GTP.thr2-tRNA + 130 EF-Tu.GTP.thr3-tRNA + 26 EF-Tu.GTP.thrU-tRNA + 130 EF-Tu.GTP.trpT-tRNA + 234 EF-Tu.GTP.tyr1-tRNA + 624 EF-Tu.GTP.val1-tRNA + 182 EF-Tu.GTP.val2-tRNA + 182 EF-Tu.GTP.val3-tRNA + 57980 mg2 + rib_ini_b1745_26 -> rib_70_elo1_b1745_26_cplx. tl_elo_b1745_26_rib1, no gene assigned.
- 11570 H2O + rib_70_elo1_b1745_26_cplx -> 11570 EF-G.GDP + 11570 EF-Tu.GDP + 858 ala1_tRNA + 390 ala2_tRNA + 598 arg1_tRNA + 26 argW_tRNA + 182 argX_tRNA + 754 asn1_tRNA + 598 asp1_tRNA + 78 cysT_tRNA + 26 fmet_tRNA + 494 gln1_tRNA + 182 gln2_tRNA + 702 glu1_tRNA + 520 gly1_tRNA + 104 glyT_tRNA + 156 glyU_tRNA + 23140 H+ + 338 hisR_tRNA + 208 ile1_tRNA + 26 ile2_tRNA + 650 leu1_tRNA + 208 leu2_tRNA + 312 leuU_tRNA + 26 leuW_tRNA + 130 leuZ_tRNA + 234 lys1_tRNA + 234 met1_tRNA + 57980 mg2 + 494 phe1_tRNA + 23140 Phosphate + 390 pro1_tRNA + 52 pro2_tRNA + 78 proL_tRNA + 78 proM_tRNA + rib_70_elo2_b1745_26_cplx + 130 ser1_tRNA + 130 ser2_tRNA + 156 ser3_tRNA + 26 serT_tRNA + 312 serV_tRNA + 104 thr1_tRNA + 104 thr2_tRNA + 130 thr3_tRNA + 26 thrU_tRNA + 130 trpT_tRNA + 234 tyr1_tRNA + 624 val1_tRNA + 182 val2_tRNA + 182 val3_tRNA. tl_elo_b1745_26_rib2, no gene assigned.
- 6874 EF-G.GTP + 658 EF-Tu.GTP.ala1-tRNA + 238 EF-Tu.GTP.ala2-tRNA + 378 EF-Tu.GTP.arg1-tRNA + 14 EF-Tu.GTP.argU-tRNA + 56 EF-Tu.GTP.argX-tRNA + 266 EF-Tu.GTP.asn1-tRNA + 280 EF-Tu.GTP.asp1-tRNA + 70 EF-Tu.GTP.cysT-tRNA + 266 EF-Tu.GTP.gln1-tRNA + 70 EF-Tu.GTP.gln2-tRNA + 420 EF-Tu.GTP.glu1-tRNA + 490 EF-Tu.GTP.gly1-tRNA + 56 EF-Tu.GTP.glyT-tRNA + 112 EF-Tu.GTP.glyU-tRNA + 126 EF-Tu.GTP.hisR-tRNA + 294 EF-Tu.GTP.ile1-tRNA + 28 EF-Tu.GTP.ile2-tRNA + 322 EF-Tu.GTP.leu1-tRNA + 140 EF-Tu.GTP.leu2-tRNA + 140 EF-Tu.GTP.leuU-tRNA + 14 EF-Tu.GTP.leuW-tRNA + 140 EF-Tu.GTP.leuZ-tRNA + 140 EF-Tu.GTP.lys1-tRNA + 112 EF-Tu.GTP.met1-tRNA + 224 EF-Tu.GTP.phe1-tRNA + 280 EF-Tu.GTP.pro1-tRNA + 14 EF-Tu.GTP.pro2-tRNA + 84 EF-Tu.GTP.proL-tRNA + 42 EF-Tu.GTP.proM-tRNA + 56 EF-Tu.GTP.ser1-tRNA + 28 EF-Tu.GTP.ser2-tRNA + 84 EF-Tu.GTP.ser3-tRNA + 28 EF-Tu.GTP.serT-tRNA + 168 EF-Tu.GTP.serV-tRNA + 126 EF-Tu.GTP.thr1-tRNA + 56 EF-Tu.GTP.thr2-tRNA + 98 EF-Tu.GTP.thr3-tRNA + 84 EF-Tu.GTP.thrU-tRNA + 182 EF-Tu.GTP.trpT-tRNA + 84 EF-Tu.GTP.tyr1-tRNA + 210 EF-Tu.GTP.val1-tRNA + 84 EF-Tu.GTP.val2-tRNA + 112 EF-Tu.GTP.val3-tRNA + 34370 mg2 + rib_ini_b1746_14 -> rib_70_elo1_b1746_14_cplx. tl_elo_b1746_14_rib1, no gene assigned.
- 6860 H2O + rib_70_elo1_b1746_14_cplx -> 6860 EF-G.GDP + 6860 EF-Tu.GDP + 658 ala1_tRNA + 238 ala2_tRNA + 364 arg1_tRNA + 14 argU_tRNA + 56 argX_tRNA + 266 asn1_tRNA + 280 asp1_tRNA + 70 cysT_tRNA + 14 fmet_tRNA + 266 gln1_tRNA + 70 gln2_tRNA + 420 glu1_tRNA + 490 gly1_tRNA + 56 glyT_tRNA + 112 glyU_tRNA + 13720 H+ + 126 hisR_tRNA + 294 ile1_tRNA + 28 ile2_tRNA + 322 leu1_tRNA + 140 leu2_tRNA + 140 leuU_tRNA + 14 leuW_tRNA + 140 leuZ_tRNA + 140 lys1_tRNA + 112 met1_tRNA + 34370 mg2 + 224 phe1_tRNA + 13720 Phosphate + 280 pro1_tRNA + 14 pro2_tRNA + 84 proL_tRNA + 42 proM_tRNA + rib_70_elo2_b1746_14_cplx + 56 ser1_tRNA + 28 ser2_tRNA + 84 ser3_tRNA + 28 serT_tRNA + 168 serV_tRNA + 126 thr1_tRNA + 56 thr2_tRNA + 98 thr3_tRNA + 84 thrU_tRNA + 182 trpT_tRNA + 84 tyr1_tRNA + 210 val1_tRNA + 84 val2_tRNA + 112 val3_tRNA. tl_elo_b1746_14_rib2, no gene assigned.
- 491 EF-G.GTP + 47 EF-Tu.GTP.ala1-tRNA + 17 EF-Tu.GTP.ala2-tRNA + 27 EF-Tu.GTP.arg1-tRNA + EF-Tu.GTP.argU-tRNA + 4 EF-Tu.GTP.argX-tRNA + 19 EF-Tu.GTP.asn1-tRNA + 20 EF-Tu.GTP.asp1-tRNA + 5 EF-Tu.GTP.cysT-tRNA + 19 EF-Tu.GTP.gln1-tRNA + 5 EF-Tu.GTP.gln2-tRNA + 30 EF-Tu.GTP.glu1-tRNA + 35 EF-Tu.GTP.gly1-tRNA + 4 EF-Tu.GTP.glyT-tRNA + 8 EF-Tu.GTP.glyU-tRNA + 9 EF-Tu.GTP.hisR-tRNA + 21 EF-Tu.GTP.ile1-tRNA + 2 EF-Tu.GTP.ile2-tRNA + 23 EF-Tu.GTP.leu1-tRNA + 10 EF-Tu.GTP.leu2-tRNA + 10 EF-Tu.GTP.leuU-tRNA + EF-Tu.GTP.leuW-tRNA + 10 EF-Tu.GTP.leuZ-tRNA + 10 EF-Tu.GTP.lys1-tRNA + 8 EF-Tu.GTP.met1-tRNA + 16 EF-Tu.GTP.phe1-tRNA + 20 EF-Tu.GTP.pro1-tRNA + EF-Tu.GTP.pro2-tRNA + 6 EF-Tu.GTP.proL-tRNA + 3 EF-Tu.GTP.proM-tRNA + 4 EF-Tu.GTP.ser1-tRNA + 2 EF-Tu.GTP.ser2-tRNA + 6 EF-Tu.GTP.ser3-tRNA + 2 EF-Tu.GTP.serT-tRNA + 12 EF-Tu.GTP.serV-tRNA + 9 EF-Tu.GTP.thr1-tRNA + 4 EF-Tu.GTP.thr2-tRNA + 7 EF-Tu.GTP.thr3-tRNA + 6 EF-Tu.GTP.thrU-tRNA + 13 EF-Tu.GTP.trpT-tRNA + 6 EF-Tu.GTP.tyr1-tRNA + 15 EF-Tu.GTP.val1-tRNA + 6 EF-Tu.GTP.val2-tRNA + 8 EF-Tu.GTP.val3-tRNA + 2455 mg2 + rib_ini_b1746_1 -> rib_70_elo1_b1746_1_cplx. tl_elo_b1746_1_rib1, no gene assigned.
- 490 H2O + rib_70_elo1_b1746_1_cplx -> 490 EF-G.GDP + 490 EF-Tu.GDP + 47 ala1_tRNA + 17 ala2_tRNA + 26 arg1_tRNA + argU_tRNA + 4 argX_tRNA + 19 asn1_tRNA + 20 asp1_tRNA + 5 cysT_tRNA + fmet_tRNA + 19 gln1_tRNA + 5 gln2_tRNA + 30 glu1_tRNA + 35 gly1_tRNA + 4 glyT_tRNA + 8 glyU_tRNA + 980 H+ + 9 hisR_tRNA + 21 ile1_tRNA + 2 ile2_tRNA + 23 leu1_tRNA + 10 leu2_tRNA + 10 leuU_tRNA + leuW_tRNA + 10 leuZ_tRNA + 10 lys1_tRNA + 8 met1_tRNA + 2455 mg2 + 16 phe1_tRNA + 980 Phosphate + 20 pro1_tRNA + pro2_tRNA + 6 proL_tRNA + 3 proM_tRNA + rib_70_elo2_b1746_1_cplx + 4 ser1_tRNA + 2 ser2_tRNA + 6 ser3_tRNA + 2 serT_tRNA + 12 serV_tRNA + 9 thr1_tRNA + 4 thr2_tRNA + 7 thr3_tRNA + 6 thrU_tRNA + 13 trpT_tRNA + 6 tyr1_tRNA + 15 val1_tRNA + 6 val2_tRNA + 8 val3_tRNA. tl_elo_b1746_1_rib2, no gene assigned.
- 13748 EF-G.GTP + 1316 EF-Tu.GTP.ala1-tRNA + 476 EF-Tu.GTP.ala2-tRNA + 756 EF-Tu.GTP.arg1-tRNA + 28 EF-Tu.GTP.argU-tRNA + 112 EF-Tu.GTP.argX-tRNA + 532 EF-Tu.GTP.asn1-tRNA + 560 EF-Tu.GTP.asp1-tRNA + 140 EF-Tu.GTP.cysT-tRNA + 532 EF-Tu.GTP.gln1-tRNA + 140 EF-Tu.GTP.gln2-tRNA + 840 EF-Tu.GTP.glu1-tRNA + 980 EF-Tu.GTP.gly1-tRNA + 112 EF-Tu.GTP.glyT-tRNA + 224 EF-Tu.GTP.glyU-tRNA + 252 EF-Tu.GTP.hisR-tRNA + 588 EF-Tu.GTP.ile1-tRNA + 56 EF-Tu.GTP.ile2-tRNA + 644 EF-Tu.GTP.leu1-tRNA + 280 EF-Tu.GTP.leu2-tRNA + 280 EF-Tu.GTP.leuU-tRNA + 28 EF-Tu.GTP.leuW-tRNA + 280 EF-Tu.GTP.leuZ-tRNA + 280 EF-Tu.GTP.lys1-tRNA + 224 EF-Tu.GTP.met1-tRNA + 448 EF-Tu.GTP.phe1-tRNA + 560 EF-Tu.GTP.pro1-tRNA + 28 EF-Tu.GTP.pro2-tRNA + 168 EF-Tu.GTP.proL-tRNA + 84 EF-Tu.GTP.proM-tRNA + 112 EF-Tu.GTP.ser1-tRNA + 56 EF-Tu.GTP.ser2-tRNA + 168 EF-Tu.GTP.ser3-tRNA + 56 EF-Tu.GTP.serT-tRNA + 336 EF-Tu.GTP.serV-tRNA + 252 EF-Tu.GTP.thr1-tRNA + 112 EF-Tu.GTP.thr2-tRNA + 196 EF-Tu.GTP.thr3-tRNA + 168 EF-Tu.GTP.thrU-tRNA + 364 EF-Tu.GTP.trpT-tRNA + 168 EF-Tu.GTP.tyr1-tRNA + 420 EF-Tu.GTP.val1-tRNA + 168 EF-Tu.GTP.val2-tRNA + 224 EF-Tu.GTP.val3-tRNA + 68740 mg2 + rib_ini_b1746_28 -> rib_70_elo1_b1746_28_cplx. tl_elo_b1746_28_rib1, no gene assigned.
- 13720 H2O + rib_70_elo1_b1746_28_cplx -> 13720 EF-G.GDP + 13720 EF-Tu.GDP + 1316 ala1_tRNA + 476 ala2_tRNA + 728 arg1_tRNA + 28 argU_tRNA + 112 argX_tRNA + 532 asn1_tRNA + 560 asp1_tRNA + 140 cysT_tRNA + 28 fmet_tRNA + 532 gln1_tRNA + 140 gln2_tRNA + 840 glu1_tRNA + 980 gly1_tRNA + 112 glyT_tRNA + 224 glyU_tRNA + 27440 H+ + 252 hisR_tRNA + 588 ile1_tRNA + 56 ile2_tRNA + 644 leu1_tRNA + 280 leu2_tRNA + 280 leuU_tRNA + 28 leuW_tRNA + 280 leuZ_tRNA + 280 lys1_tRNA + 224 met1_tRNA + 68740 mg2 + 448 phe1_tRNA + 27440 Phosphate + 560 pro1_tRNA + 28 pro2_tRNA + 168 proL_tRNA + 84 proM_tRNA + rib_70_elo2_b1746_28_cplx + 112 ser1_tRNA + 56 ser2_tRNA + 168 ser3_tRNA + 56 serT_tRNA + 336 serV_tRNA + 252 thr1_tRNA + 112 thr2_tRNA + 196 thr3_tRNA + 168 thrU_tRNA + 364 trpT_tRNA + 168 tyr1_tRNA + 420 val1_tRNA + 168 val2_tRNA + 224 val3_tRNA. tl_elo_b1746_28_rib2, no gene assigned.
- 3430 EF-G.GTP + 190 EF-Tu.GTP.ala1-tRNA + 140 EF-Tu.GTP.ala2-tRNA + 220 EF-Tu.GTP.arg1-tRNA + 10 EF-Tu.GTP.argW-tRNA + 10 EF-Tu.GTP.argX-tRNA + 110 EF-Tu.GTP.asn1-tRNA + 200 EF-Tu.GTP.asp1-tRNA + 70 EF-Tu.GTP.cysT-tRNA + 70 EF-Tu.GTP.gln1-tRNA + 50 EF-Tu.GTP.gln2-tRNA + 240 EF-Tu.GTP.glu1-tRNA + 170 EF-Tu.GTP.gly1-tRNA + 70 EF-Tu.GTP.glyU-tRNA + 90 EF-Tu.GTP.hisR-tRNA + 140 EF-Tu.GTP.ile1-tRNA + 180 EF-Tu.GTP.leu1-tRNA + 40 EF-Tu.GTP.leu2-tRNA + 90 EF-Tu.GTP.leuU-tRNA + 20 EF-Tu.GTP.leuZ-tRNA + 150 EF-Tu.GTP.lys1-tRNA + 70 EF-Tu.GTP.met1-tRNA + 180 EF-Tu.GTP.phe1-tRNA + 80 EF-Tu.GTP.pro1-tRNA + 20 EF-Tu.GTP.pro2-tRNA + 40 EF-Tu.GTP.proL-tRNA + 10 EF-Tu.GTP.proM-tRNA + 10 EF-Tu.GTP.ser1-tRNA + 60 EF-Tu.GTP.ser3-tRNA + 30 EF-Tu.GTP.serT-tRNA + 90 EF-Tu.GTP.serV-tRNA + 90 EF-Tu.GTP.thr1-tRNA + 70 EF-Tu.GTP.thr3-tRNA + 20 EF-Tu.GTP.thrU-tRNA + 40 EF-Tu.GTP.trpT-tRNA + 100 EF-Tu.GTP.tyr1-tRNA + 150 EF-Tu.GTP.val1-tRNA + 60 EF-Tu.GTP.val2-tRNA + 50 EF-Tu.GTP.val3-tRNA + 17150 mg2 + rib_ini_b1747_10 -> rib_70_elo1_b1747_10_cplx. tl_elo_b1747_10_rib1, no gene assigned.
- 3420 H2O + rib_70_elo1_b1747_10_cplx -> 3420 EF-G.GDP + 3420 EF-Tu.GDP + 180 ala1_tRNA + 140 ala2_tRNA + 220 arg1_tRNA + 10 argW_tRNA + 10 argX_tRNA + 110 asn1_tRNA + 200 asp1_tRNA + 70 cysT_tRNA + 10 fmet_tRNA + 70 gln1_tRNA + 50 gln2_tRNA + 240 glu1_tRNA + 170 gly1_tRNA + 70 glyU_tRNA + 6840 H+ + 90 hisR_tRNA + 140 ile1_tRNA + 180 leu1_tRNA + 40 leu2_tRNA + 90 leuU_tRNA + 20 leuZ_tRNA + 150 lys1_tRNA + 70 met1_tRNA + 17150 mg2 + 180 phe1_tRNA + 6840 Phosphate + 80 pro1_tRNA + 20 pro2_tRNA + 40 proL_tRNA + 10 proM_tRNA + rib_70_elo2_b1747_10_cplx + 10 ser1_tRNA + 60 ser3_tRNA + 30 serT_tRNA + 90 serV_tRNA + 90 thr1_tRNA + 70 thr3_tRNA + 20 thrU_tRNA + 40 trpT_tRNA + 100 tyr1_tRNA + 150 val1_tRNA + 60 val2_tRNA + 50 val3_tRNA. tl_elo_b1747_10_rib2, no gene assigned.
- 343 EF-G.GTP + 19 EF-Tu.GTP.ala1-tRNA + 14 EF-Tu.GTP.ala2-tRNA + 22 EF-Tu.GTP.arg1-tRNA + EF-Tu.GTP.argW-tRNA + EF-Tu.GTP.argX-tRNA + 11 EF-Tu.GTP.asn1-tRNA + 20 EF-Tu.GTP.asp1-tRNA + 7 EF-Tu.GTP.cysT-tRNA + 7 EF-Tu.GTP.gln1-tRNA + 5 EF-Tu.GTP.gln2-tRNA + 24 EF-Tu.GTP.glu1-tRNA + 17 EF-Tu.GTP.gly1-tRNA + 7 EF-Tu.GTP.glyU-tRNA + 9 EF-Tu.GTP.hisR-tRNA + 14 EF-Tu.GTP.ile1-tRNA + 18 EF-Tu.GTP.leu1-tRNA + 4 EF-Tu.GTP.leu2-tRNA + 9 EF-Tu.GTP.leuU-tRNA + 2 EF-Tu.GTP.leuZ-tRNA + 15 EF-Tu.GTP.lys1-tRNA + 7 EF-Tu.GTP.met1-tRNA + 18 EF-Tu.GTP.phe1-tRNA + 8 EF-Tu.GTP.pro1-tRNA + 2 EF-Tu.GTP.pro2-tRNA + 4 EF-Tu.GTP.proL-tRNA + EF-Tu.GTP.proM-tRNA + EF-Tu.GTP.ser1-tRNA + 6 EF-Tu.GTP.ser3-tRNA + 3 EF-Tu.GTP.serT-tRNA + 9 EF-Tu.GTP.serV-tRNA + 9 EF-Tu.GTP.thr1-tRNA + 7 EF-Tu.GTP.thr3-tRNA + 2 EF-Tu.GTP.thrU-tRNA + 4 EF-Tu.GTP.trpT-tRNA + 10 EF-Tu.GTP.tyr1-tRNA + 15 EF-Tu.GTP.val1-tRNA + 6 EF-Tu.GTP.val2-tRNA + 5 EF-Tu.GTP.val3-tRNA + 1715 mg2 + rib_ini_b1747_1 -> rib_70_elo1_b1747_1_cplx. tl_elo_b1747_1_rib1, no gene assigned.
- 342 H2O + rib_70_elo1_b1747_1_cplx -> 342 EF-G.GDP + 342 EF-Tu.GDP + 18 ala1_tRNA + 14 ala2_tRNA + 22 arg1_tRNA + argW_tRNA + argX_tRNA + 11 asn1_tRNA + 20 asp1_tRNA + 7 cysT_tRNA + fmet_tRNA + 7 gln1_tRNA + 5 gln2_tRNA + 24 glu1_tRNA + 17 gly1_tRNA + 7 glyU_tRNA + 684 H+ + 9 hisR_tRNA + 14 ile1_tRNA + 18 leu1_tRNA + 4 leu2_tRNA + 9 leuU_tRNA + 2 leuZ_tRNA + 15 lys1_tRNA + 7 met1_tRNA + 1715 mg2 + 18 phe1_tRNA + 684 Phosphate + 8 pro1_tRNA + 2 pro2_tRNA + 4 proL_tRNA + proM_tRNA + rib_70_elo2_b1747_1_cplx + ser1_tRNA + 6 ser3_tRNA + 3 serT_tRNA + 9 serV_tRNA + 9 thr1_tRNA + 7 thr3_tRNA + 2 thrU_tRNA + 4 trpT_tRNA + 10 tyr1_tRNA + 15 val1_tRNA + 6 val2_tRNA + 5 val3_tRNA. tl_elo_b1747_1_rib2, no gene assigned.
- 6860 EF-G.GTP + 380 EF-Tu.GTP.ala1-tRNA + 280 EF-Tu.GTP.ala2-tRNA + 440 EF-Tu.GTP.arg1-tRNA + 20 EF-Tu.GTP.argW-tRNA + 20 EF-Tu.GTP.argX-tRNA + 220 EF-Tu.GTP.asn1-tRNA + 400 EF-Tu.GTP.asp1-tRNA + 140 EF-Tu.GTP.cysT-tRNA + 140 EF-Tu.GTP.gln1-tRNA + 100 EF-Tu.GTP.gln2-tRNA + 480 EF-Tu.GTP.glu1-tRNA + 340 EF-Tu.GTP.gly1-tRNA + 140 EF-Tu.GTP.glyU-tRNA + 180 EF-Tu.GTP.hisR-tRNA + 280 EF-Tu.GTP.ile1-tRNA + 360 EF-Tu.GTP.leu1-tRNA + 80 EF-Tu.GTP.leu2-tRNA + 180 EF-Tu.GTP.leuU-tRNA + 40 EF-Tu.GTP.leuZ-tRNA + 300 EF-Tu.GTP.lys1-tRNA + 140 EF-Tu.GTP.met1-tRNA + 360 EF-Tu.GTP.phe1-tRNA + 160 EF-Tu.GTP.pro1-tRNA + 40 EF-Tu.GTP.pro2-tRNA + 80 EF-Tu.GTP.proL-tRNA + 20 EF-Tu.GTP.proM-tRNA + 20 EF-Tu.GTP.ser1-tRNA + 120 EF-Tu.GTP.ser3-tRNA + 60 EF-Tu.GTP.serT-tRNA + 180 EF-Tu.GTP.serV-tRNA + 180 EF-Tu.GTP.thr1-tRNA + 140 EF-Tu.GTP.thr3-tRNA + 40 EF-Tu.GTP.thrU-tRNA + 80 EF-Tu.GTP.trpT-tRNA + 200 EF-Tu.GTP.tyr1-tRNA + 300 EF-Tu.GTP.val1-tRNA + 120 EF-Tu.GTP.val2-tRNA + 100 EF-Tu.GTP.val3-tRNA + 34300 mg2 + rib_ini_b1747_20 -> rib_70_elo1_b1747_20_cplx. tl_elo_b1747_20_rib1, no gene assigned.
- 6840 H2O + rib_70_elo1_b1747_20_cplx -> 6840 EF-G.GDP + 6840 EF-Tu.GDP + 360 ala1_tRNA + 280 ala2_tRNA + 440 arg1_tRNA + 20 argW_tRNA + 20 argX_tRNA + 220 asn1_tRNA + 400 asp1_tRNA + 140 cysT_tRNA + 20 fmet_tRNA + 140 gln1_tRNA + 100 gln2_tRNA + 480 glu1_tRNA + 340 gly1_tRNA + 140 glyU_tRNA + 13680 H+ + 180 hisR_tRNA + 280 ile1_tRNA + 360 leu1_tRNA + 80 leu2_tRNA + 180 leuU_tRNA + 40 leuZ_tRNA + 300 lys1_tRNA + 140 met1_tRNA + 34300 mg2 + 360 phe1_tRNA + 13680 Phosphate + 160 pro1_tRNA + 40 pro2_tRNA + 80 proL_tRNA + 20 proM_tRNA + rib_70_elo2_b1747_20_cplx + 20 ser1_tRNA + 120 ser3_tRNA + 60 serT_tRNA + 180 serV_tRNA + 180 thr1_tRNA + 140 thr3_tRNA + 40 thrU_tRNA + 80 trpT_tRNA + 200 tyr1_tRNA + 300 val1_tRNA + 120 val2_tRNA + 100 val3_tRNA. tl_elo_b1747_20_rib2, no gene assigned.
- 4455 EF-G.GTP + 440 EF-Tu.GTP.ala1-tRNA + 132 EF-Tu.GTP.ala2-tRNA + 231 EF-Tu.GTP.arg1-tRNA + 231 EF-Tu.GTP.asn1-tRNA + 176 EF-Tu.GTP.asp1-tRNA + 66 EF-Tu.GTP.cysT-tRNA + 110 EF-Tu.GTP.gln1-tRNA + 33 EF-Tu.GTP.gln2-tRNA + 286 EF-Tu.GTP.glu1-tRNA + 385 EF-Tu.GTP.gly1-tRNA + 11 EF-Tu.GTP.glyT-tRNA + 66 EF-Tu.GTP.glyU-tRNA + 143 EF-Tu.GTP.hisR-tRNA + 176 EF-Tu.GTP.ile1-tRNA + 22 EF-Tu.GTP.ile2-tRNA + 220 EF-Tu.GTP.leu1-tRNA + 88 EF-Tu.GTP.leu2-tRNA + 44 EF-Tu.GTP.leuU-tRNA + 11 EF-Tu.GTP.leuW-tRNA + 33 EF-Tu.GTP.leuZ-tRNA + 143 EF-Tu.GTP.lys1-tRNA + 55 EF-Tu.GTP.met1-tRNA + 220 EF-Tu.GTP.phe1-tRNA + 77 EF-Tu.GTP.pro1-tRNA + 33 EF-Tu.GTP.pro2-tRNA + 22 EF-Tu.GTP.proL-tRNA + 55 EF-Tu.GTP.proM-tRNA + 11 EF-Tu.GTP.ser1-tRNA + 44 EF-Tu.GTP.ser2-tRNA + 22 EF-Tu.GTP.ser3-tRNA + 33 EF-Tu.GTP.serT-tRNA + 99 EF-Tu.GTP.serV-tRNA + 121 EF-Tu.GTP.thr1-tRNA + 44 EF-Tu.GTP.thr2-tRNA + 55 EF-Tu.GTP.thr3-tRNA + 11 EF-Tu.GTP.thrU-tRNA + 44 EF-Tu.GTP.trpT-tRNA + 132 EF-Tu.GTP.tyr1-tRNA + 198 EF-Tu.GTP.val1-tRNA + 66 EF-Tu.GTP.val2-tRNA + 66 EF-Tu.GTP.val3-tRNA + 22275 mg2 + rib_ini_b1748_11 -> rib_70_elo1_b1748_11_cplx. tl_elo_b1748_11_rib1, no gene assigned.
- 4444 H2O + rib_70_elo1_b1748_11_cplx -> 4444 EF-G.GDP + 4444 EF-Tu.GDP + 440 ala1_tRNA + 132 ala2_tRNA + 231 arg1_tRNA + 231 asn1_tRNA + 176 asp1_tRNA + 66 cysT_tRNA + 11 fmet_tRNA + 110 gln1_tRNA + 33 gln2_tRNA + 286 glu1_tRNA + 385 gly1_tRNA + 11 glyT_tRNA + 66 glyU_tRNA + 8888 H+ + 143 hisR_tRNA + 176 ile1_tRNA + 22 ile2_tRNA + 220 leu1_tRNA + 88 leu2_tRNA + 44 leuU_tRNA + 11 leuW_tRNA + 33 leuZ_tRNA + 143 lys1_tRNA + 55 met1_tRNA + 22275 mg2 + 220 phe1_tRNA + 8888 Phosphate + 77 pro1_tRNA + 33 pro2_tRNA + 22 proL_tRNA + 55 proM_tRNA + rib_70_elo2_b1748_11_cplx + 11 ser1_tRNA + 44 ser2_tRNA + 22 ser3_tRNA + 22 serT_tRNA + 99 serV_tRNA + 121 thr1_tRNA + 44 thr2_tRNA + 55 thr3_tRNA + 11 thrU_tRNA + 44 trpT_tRNA + 132 tyr1_tRNA + 198 val1_tRNA + 66 val2_tRNA + 66 val3_tRNA. tl_elo_b1748_11_rib2, no gene assigned.